Path2Models BMID000000142833: Fructose and mannose metabolism
Organism: Salmonella enterica subsp. enterica serovar Typhi str. Ty21a
21 reactions and 24 genes.
The model assigns no subsystems; reactions are grouped by the KEGG pathway of their KEGG reaction, so a group may be only a fragment of its pathway. Arrows are two-way because the pipeline did not curate directions.

- D-fructofuranose 1,6-bisphosphate(4-) ⇌ D-glyceraldehyde 3-phosphate + glycerone phosphate in the intracellular. D-fructose-1,6-bisphosphate D-glyceraldehyde-3-phosphate-lyase (glycerone-phosphate-forming) (EC 4.1.2.13), encoded by MetaCyc_GH9O_692_MONOMER or MetaCyc_GH9O_880_MONOMER or MetaCyc_GH9O_3619_MONOMER or MetaCyc_GH9O_3816_MONOMER or MetaCyc_GH9O_4688_MONOMER or MetaCyc_GH9O_4971_MONOMER or MetaCyc_GH9O_5042_MONOMER.
- glycerone phosphate ⇌ D-glyceraldehyde 3-phosphate in the intracellular. D-glyceraldehyde-3-phosphate aldose-ketose-isomerase (EC 5.3.1.1), encoded by MetaCyc_GH9O_5045_MONOMER.
- D-glyceraldehyde + glycerone phosphate ⇌ D-fructofuranose 1-phosphate(2-) in the intracellular. D-Fructose 1-phosphate D-glyceraldehyde-3-phosphate-lyase (EC 4.1.2.13), encoded by MetaCyc_GH9O_692_MONOMER or MetaCyc_GH9O_880_MONOMER or MetaCyc_GH9O_3619_MONOMER or MetaCyc_GH9O_3816_MONOMER or MetaCyc_GH9O_4971_MONOMER or MetaCyc_GH9O_5042_MONOMER.
- H(+) + D-fructofuranose 1,6-bisphosphate(4-) + ADP ⇌ ATP + D-fructofuranose 1-phosphate(2-) in the intracellular. ATP:D-fructose-1-phosphate 6-phosphotransferase (EC 2.7.1.56), encoded by MetaCyc_GH9O_801_MONOMER.
- (S)-lactaldehyde + glycerone phosphate ⇌ L-rhamnulose 1-phosphate(2-) in the intracellular. L-Rhamnulose-1-phosphate lactaldehyde-lyase (EC 4.1.2.19), encoded by MetaCyc_GH9O_5001_MONOMER.
- H(+) + L-rhamnulose 1-phosphate(2-) + ADP ⇌ L-rhamnulose + ATP in the intracellular. ATP:L-rhamnulose 1-phosphotransferase (EC 2.7.1.5), encoded by MetaCyc_GH9O_5003_MONOMER.
- L-rhamnulose ⇌ L-rhamnopyranose in the intracellular. L-Rhamnose ketol-isomerase (EC 5.3.1.14), encoded by MetaCyc_GH9O_5002_MONOMER.
- L-rhamnofuranose ⇌ L-rhamnopyranose in the intracellular. R02438, no gene assigned.
- (S)-lactaldehyde + glycerone phosphate ⇌ L-fuculose 1-phosphate(2-) in the intracellular. L-Fuculose-1-phosphate lactaldehyde-lyase (EC 4.1.2.17), encoded by MetaCyc_GH9O_3691_MONOMER.
- H(+) + L-fuculose 1-phosphate(2-) + ADP ⇌ L-fuculose + ATP in the intracellular. ATP:L-fuculose 1-phosphotransferase (EC 2.7.1.51), encoded by MetaCyc_GH9O_3697_MONOMER.
- L-fuculose ⇌ L-fucose in the intracellular. L-fucose aldose-ketose-isomerase (EC 5.3.1.25, 5.3.1.3), encoded by MetaCyc_GH9O_3695_MONOMER.
- H(+) + D-fructofuranose 1,6-bisphosphate(4-) + ADP ⇌ ATP + beta-D-fructofuranose 6-phosphate(2-) in the intracellular. ATP:D-fructose-6-phosphate 1-phosphotransferase (EC 2.7.1.11), encoded by MetaCyc_GH9O_2011_MONOMER or MetaCyc_GH9O_5024_MONOMER.
- beta-D-fructofuranose 6-phosphate(2-) ⇌ D-mannopyranose 6-phosphate(2-) in the intracellular. D-mannose-6-phosphate aldose-ketose-isomerase (EC 5.3.1.8), encoded by MetaCyc_GH9O_1849_MONOMER.
- alpha-D-mannose 1-phosphate(2-) ⇌ D-mannopyranose 6-phosphate(2-) in the intracellular. D-mannose 6-phosphate 1,6-phosphomutase (EC 5.4.2.8), encoded by MetaCyc_GH9O_924_MONOMER.
- H(+) + D-fructofuranose 1,6-bisphosphate(4-) + phosphate ⇌ diphosphate(3-) + beta-D-fructofuranose 6-phosphate(2-) in the intracellular. diphosphate:D-fructose-6-phosphate 1-phosphotransferase (EC 2.7.1.90), encoded by MetaCyc_GH9O_2011_MONOMER or MetaCyc_GH9O_5024_MONOMER.
- H(+) + NADH(2-) + beta-D-fructofuranose 6-phosphate(2-) ⇌ NAD(+) + D-sorbitol-6-phosphate in the intracellular. D-Mannitol-1-phosphate:NAD+ 5-oxidoreductase (EC 1.1.1.140, 1.1.1.17), encoded by MetaCyc_GH9O_3516_MONOMER.
- H2O + D-fructofuranose 1,6-bisphosphate(4-) ⇌ beta-D-fructofuranose 6-phosphate(2-) + phosphate in the intracellular. D-Fructose-1,6-bisphosphate 1-phosphohydrolase (EC 3.1.3.11), encoded by MetaCyc_GH9O_5050_MONOMER or MetaCyc_GH9O_5545_MONOMER.
- H(+) + ADP + beta-D-fructofuranose 6-phosphate(2-) ⇌ beta-D-fructofuranose + ATP in the intracellular. ATP:D-fructose 6-phosphotransferase (EC 2.7.1.1, 2.7.1.4), no gene assigned.
- H(+) + GTP + alpha-D-mannose 1-phosphate(2-) ⇌ diphosphate(3-) + GDP-alpha-D-mannose in the intracellular. GTP:alpha-D-mannose-1-phosphate guanylyltransferase (EC 2.7.7.13), encoded by MetaCyc_GH9O_923_MONOMER.
- H(+) + 2-(alpha-D-mannosyl)-3-phosphonatoglycerate(3-) + GDP(2-) ⇌ H(+) + 3-phospho-D-glycerate + GDP-alpha-D-mannose in the intracellular. GDP-mannose:3-phosphoglycerate 3-a-D-mannosyltransferase (EC 2.4.1.217), no gene assigned.
- 2-(alpha-D-mannosyl)-D-glycerate + phosphate ⇌ 2-(alpha-D-mannosyl)-3-phosphonatoglycerate(3-) + H2O in the intracellular. alpha-D-mannosyl-3-phosphoglycerate phosphohydrolase (EC 3.1.3.70), encoded by MetaCyc_GH9O_1160_MONOMER.